Galactose metabolism in uncultured Faecalibacterium sp.
Subsystem of 259315.0 (lanl/friendlyNets), a genome-scale metabolic model of uncultured Faecalibacterium sp.. It holds 13 reactions and 13 genes.
The model file names no subsystems; reactions are grouped by the subsystem or pathway that their identifiers have in BiGG, VMH, KEGG or MetaCyc, so a group may be only a fragment of its pathway.

reaction | equation | compartment | EC | gene rule | PMID
ATP:D-tagatose-6-phosphate 1-phosphotransferase | D-Tagatose 6-phosphate + ATP → D-Tagatose 1,6-biphosphate + ADP + H+ | cytosol | 2.7.1.11, 2.7.1.144, 2.7.1.56 | SCH13539.1 or SCH82086.1 | -
UDPglucose 4-epimerase | UDP-glucose ⇌ UDP-galactose | cytosol | 5.1.3.2 | SCH44477.1 or SCH52074.1 | -
UDP-D-galactopyranose furanomutase | UDP-galactose ⇌ UDP-D-galacto-1,4-furanose | cytosol | 5.4.99.9 | SCH41593.1 | -
UDPglucose:alpha-D-galactose-1-phosphate uridylyltransferase | UDP-glucose + D-Galactose 1-phosphate ⇌ UDP-galactose + Glucose-1-phosphate | cytosol | 2.7.7.12 | SCH91372.1 | -
Protein-N(pai)-phosphohistidine:sugar N(pai)-phosphotransferase | Dulcose + Protein N-pros-phosphohistidine ⇌ Protein histidine + Galactitol 1-phosphate | cytosol | 2.7.1.69 | SCH05308.1 | -
N-Acetyl-D-galactosamine 6-phosphate amidohydrolase | N-Acetyl-D-galactosamine 6-phosphate + H2O ⇌ D-Galactosamine 6-phosphate + Acetate | cytosol | 3.5.1.25 | SCH56961.1 or SCH23404.1 | -
a-galactosidase (stachyose) | Stachyose + H2O → Galactose + Melitose | cytosol | 3.2.1.22 | SCH62524.1 | -
melibiose galactohydrolase | H2O + Melibiose ⇌ D-Glucose + Galactose | cytosol | 3.2.1.22 | SCH62524.1 | -
ATP:D-galactose 1-phosphotransferase | ATP + Galactose → ADP + H+ + D-Galactose 1-phosphate | cytosol | 2.7.1.6 | SCH10618.1 or SCH44610.1 | -
UTP:alpha-D-galactose-1-phosphate uridylyltransferase | D-Galactose 1-phosphate + UTP → PPi + UDP-galactose | cytosol | 2.7.7.10 | SCH91372.1 | -
Raffinose galactohydrolase | Melitose + H2O → Sucrose + Galactose | cytosol | 3.2.1.22 | SCH62524.1 | -
sucrose glucohydrolase | Sucrose + H2O → D-Glucose + D-Fructose | cytosol | 3.2.1.10, 3.2.1.20, 3.2.1.48 | SCH86124.1 | -
rxn03838 | Manninotriose + H2O → Galactose + Melibiose | cytosol | 3.2.1.22 | SCH62524.1 | -